beta-Alanine metabolism in Anaerobutyricum hallii DSM 3353
Subsystem of Eubacterium_hallii_DSM_3353_SEED_model (Waschina/gapseqEval), a genome-scale metabolic model of Anaerobutyricum hallii DSM 3353. It holds 5 reactions and 5 genes.
The model file names no subsystems; reactions are grouped by the subsystem or pathway that their identifiers have in BiGG, VMH, KEGG or MetaCyc, so a group may be only a fragment of its pathway.

1. N-Acetyl-beta-alanine amidohydrolase, EC 3.5.1.21
   H2O + N-Acetyl-beta-alanine <-> Acetate + beta-Alanine  (cytosol_0)
   Genes: fig|411469.11.peg.1465

2. beta alanine 2 oxoglutarate aminotransferase, EC 2.6.1.19, 2.6.1.55
   2-Oxoglutarate + beta-Alanine <-> L-Glutamate + 3-Oxopropanoate  (cytosol_0)
   Genes: fig|411469.11.peg.1225

3. Pantoate beta alanine ligase AMP forming, EC 6.3.2.1
   ATP + beta-Alanine + Pantoate <-> PPi + AMP + 2 H+ + PAN  (cytosol_0)
   Genes: fig|411469.11.peg.1003

4. beta alanyl CoA ammonia lyase acryloyl CoA forming, EC 4.3.1.6
   beta-Alanyl-CoA <-> NH3 + Acrylyl-CoA  (cytosol_0)
   Genes: fig|411469.11.peg.281

5. L aspartate 1 carboxy lyase beta alanine forming, EC 4.1.1.11, 4.1.1.15
   L-Aspartate + H+ -> CO2 + beta-Alanine  (cytosol_0)
   Genes: fig|411469.11.peg.1004